AGORA2 Enterococcus faecalis TX0635 WH245: Fatty acid oxidation
Organism: Enterococcus faecalis TX0635 WH245
3 reactions and 5 genes.

1. Acetyl Coenzyme A Carboxylase (ACCOAC), EC 6.4.1.2
   Acetyl-CoA + ATP + Bicarbonate → ADP + H+ + Malonyl-CoA + phosphate  (cytosol)
   Genes: UMA_RS06475

2. Malonyl Coenzyme A-Acp Transacylase (MCOATA), EC 2.3.1.85
   acyl carrier protein + Malonyl-CoA ⇌ CoA + Malonyl-[acyl-carrier protein]  (cytosol)
   Genes: UMA_RS19760

3. Acetyl Coenzyme A Acp Transacylase (ACOATA), EC 2.3.1.38
   acyl carrier protein + Acetyl-CoA ⇌ Acetyl-ACP + CoA  (cytosol)
   Genes: (UMA_RS08360 or UMA_RS19750) and UMA_RS19775